One subsystem of AA4 (Toepfer-Lab/C7-maize-syncom), a genome-scale metabolic model of an organism or community that the file does not name: 4 reactions and 7 genes.
The model file names no subsystems; reactions are grouped by the subsystem or pathway that their identifiers have in BiGG, VMH, KEGG or MetaCyc, so a group may be only a fragment of its pathway.

reaction | equation | compartment | EC | gene rule | PMID
HPA permease | 3 Hydroxyphenylacetic acid [periplasm] + H+ [periplasm] => 3 Hydroxyphenylacetic acid [cytosol] + H+ [cytosol] | several | - | WP_020885310.1 | -
HPA monooxygenase | 3 Hydroxyphenylacetic acid + NADH + O2 => 3-4-Dihydroxyphenylacetate + H2O + NAD+ | cytosol | 1.14.13.3, 1.14.14.9 | WP_014168481.1 or (WP_014168481.1 and WP_014168483.1) | -
OPET decarboxylase | 5-Carboxy-2-oxohept-3-enedioate + H+ => 2-Hydroxyhepta-2-4-dienedioate + CO2 | cytosol | - | WP_078774307.1 | -
Phenylacetic acid transport via outer membrane porin | Phenylacetic acid [extracellular space] <=> Phenylacetic acid [periplasm] | several | - | WP_014168769.1 or WP_020883165.1 or WP_068794672.1 | -

Subsystem: Aromatic Acid Breakdown